A KEGG organism pathway
Organism: Endozoicomonas sp. SCSIO W0465 (Prokaryotes > Bacteria > other Gammaproteobacteria > Endozoicomonas) (part 2 of 2)
Projected from a reference pathway through KEGG orthologs, so not all of it need apply to this organism.

Further reactions:
L-Glutamate <=> 2-Oxoglutarate. L-Glutamate + NAD+ + H2O <=> 2-Oxoglutarate + Ammonia + NADH + H+ (R00243, EC 1.4.1.2). Catalysed by glutamate dehydrogenase: MJO57_19175.
2-Oxoglutarate <=> Succinyl-CoA. 2-Oxoglutarate + CoA + NAD+ <=> Succinyl-CoA + CO2 + NADH + H+ (R08549, EC 1.2.1.105). Catalysed by 2-oxoglutarate dehydrogenase E1 component: MJO57_20030; dihydrolipoyl dehydrogenase: lpdA; 2-oxoglutarate dehydrogenase E2 component (dihydrolipoamide succinyltransferase): odhB (MJO57_20025).
L-Glutamate <=> 4-Aminobutanoate. L-Glutamate <=> 4-Aminobutanoate + CO2 (R00261, EC 4.1.1.15). Catalysed by glutamate decarboxylase: MJO57_29645.
L-Glutamate <=> L-Glutamyl-tRNA(Glu). tRNA(Glu) + L-Glutamate + ATP <=> L-Glutamyl-tRNA(Glu) + Diphosphate + AMP (R05578, EC 6.1.1.17). Catalysed by glutamyl-tRNA synthetase: gltX (MJO57_26665).
L-Glutamyl-tRNA(Glu) <=> (S)-4-Amino-5-oxopentanoate. L-Glutamyl-tRNA(Glu) + NADPH + H+ <=> (S)-4-Amino-5-oxopentanoate + tRNA(Glu) + NADP+ (R04109, EC 1.2.1.70). Catalysed by glutamyl-tRNA reductase: hemA (MJO57_24050).
(S)-4-Amino-5-oxopentanoate <=> 5-Aminolevulinate. 5-Aminolevulinate <=> (S)-4-Amino-5-oxopentanoate (R02272, EC 5.4.3.8). Catalysed by glutamate-1-semialdehyde 2,1-aminomutase: hemL (MJO57_09395).
5-Aminolevulinate <=> Porphobilinogen. 2 5-Aminolevulinate <=> Porphobilinogen + 2 H2O (R00036, EC 4.2.1.24). Catalysed by porphobilinogen synthase: hemB (MJO57_31415).
Porphobilinogen <=> Hydroxymethylbilane. 4 Porphobilinogen + H2O <=> Hydroxymethylbilane + 4 Ammonia (R00084, EC 2.5.1.61). Catalysed by hydroxymethylbilane synthase: hemC (MJO57_31755).
Hydroxymethylbilane <=> Uroporphyrinogen III. Hydroxymethylbilane <=> Uroporphyrinogen III + H2O (R03165, EC 4.2.1.75). Catalysed by uroporphyrinogen-III synthase: MJO57_31760.
Uroporphyrinogen III <=> Precorrin 2. 2 S-Adenosyl-L-methionine + Uroporphyrinogen III <=> 2 S-Adenosyl-L-homocysteine + Precorrin 2 (R03194, EC 2.1.1.107). Catalysed by uroporphyrin-III C-methyltransferase: MJO57_31765.
Isocitrate <=> Glyoxylate. Isocitrate <=> Succinate + Glyoxylate (R00479, EC 4.1.3.1). Catalysed by isocitrate/methylisocitrate lyase: aceA.
3-Phospho-D-glycerate <=> 3-Phosphonooxypyruvate. 3-Phospho-D-glycerate + NAD+ <=> 3-Phosphonooxypyruvate + NADH + H+ (R01513, EC 1.1.1.95). Catalysed by D-3-phosphoglycerate dehydrogenase / 2-oxoglutarate reductase: serA (MJO57_29360).
Glycerone phosphate <=> Methylglyoxal. Glycerone phosphate <=> Methylglyoxal + Orthophosphate (R01016, EC 4.2.3.3). Catalysed by methylglyoxal synthase: MJO57_17055.
D-Fructose 6-phosphate <=> D-Fructose 1,6-bisphosphate. Diphosphate + D-Fructose 6-phosphate <=> Orthophosphate + D-Fructose 1,6-bisphosphate (R00764, EC 2.7.1.90). Catalysed by ATP-dependent phosphofructokinase / diphosphate-dependent phosphofructokinase: MJO57_04885.
D-Ribose 5-phosphate <=> 5-Phospho-alpha-D-ribose 1-diphosphate. ATP + D-Ribose 5-phosphate <=> AMP + 5-Phospho-alpha-D-ribose 1-diphosphate (R01049, EC 2.7.6.1). Catalysed by ribose-phosphate pyrophosphokinase: MJO57_24020.
Glutaconyl-1-CoA <=> Crotonoyl-CoA. Glutaconyl-1-CoA <=> Crotonoyl-CoA + CO2 (R03028, EC 1.3.8.6, 7.2.4.5). Catalysed by carboxybiotin decarboxylase: MJO57_17065.
L-Serine <=> O-Acetyl-L-serine. L-Serine + Acetyl-CoA <=> O-Acetyl-L-serine + CoA (R00586, EC 2.3.1.30). Catalysed by serine O-acetyltransferase: cysE (MJO57_13080).
Hydrogen sulfide + O-Acetyl-L-serine <=> Acetate + L-Cysteine. O-Acetyl-L-serine + Hydrogen sulfide <=> L-Cysteine + Acetate (R00897, EC 2.5.1.47). Catalysed by cysteine synthase: cysK (MJO57_15850).
L-Serine <=> 5,10-Methylenetetrahydromethanopterin. L-Serine + 5,6,7,8-Tetrahydromethanopterin <=> 5,10-Methylenetetrahydromethanopterin + Glycine + H2O (R09099, EC 2.1.2.1). Catalysed by glycine hydroxymethyltransferase: MJO57_09710.
2-Phospho-D-glycerate <=> 3-Phospho-D-glycerate (R01518, EC 5.4.2.12). Catalysed by 2,3-bisphosphoglycerate-independent phosphoglycerate mutase: gpmM (MJO57_01950).
alpha-D-Glucose 6-phosphate <=> beta-D-Fructose 6-phosphate (R02740, EC 5.3.1.9). Catalysed by glucose-6-phosphate isomerase: pgi.
Homogentisate <=> 4-Maleylacetoacetate. Homogentisate + Oxygen <=> 4-Maleylacetoacetate (R02519, EC 1.13.11.5). Catalysed by homogentisate 1,2-dioxygenase: hmgA (MJO57_23875).
4-Maleylacetoacetate <=> 4-Fumarylacetoacetate (R03181, EC 5.2.1.2). Catalysed by maleylacetoacetate isomerase: maiA (MJO57_23865).
4-Hydroxybenzoate <=> Phenol. 4-Hydroxybenzoate <=> Phenol + CO2 (R01238, EC 4.1.1.61). Catalysed by flavin prenyltransferase: MJO57_04895.
S-(Hydroxymethyl)glutathione <=> S-Formylglutathione. S-(Hydroxymethyl)glutathione + NAD+ <=> S-Formylglutathione + NADH + H+ (R06983, EC 1.1.1.284). Catalysed by S-(hydroxymethyl)glutathione dehydrogenase / alcohol dehydrogenase: MJO57_14055.
S-Formylglutathione <=> Formate. S-Formylglutathione + H2O <=> Formate + Glutathione (R00527, EC 3.1.2.12). Catalysed by S-formylglutathione hydrolase: fghA (MJO57_14060).
L-Aspartate 4-semialdehyde <=> (2S,4S)-4-Hydroxy-2,3,4,5-tetrahydrodipicolinate. L-Aspartate 4-semialdehyde + Pyruvate <=> (2S,4S)-4-Hydroxy-2,3,4,5-tetrahydrodipicolinate + H2O (R10147, EC 4.3.3.7). Catalysed by 4-hydroxy-tetrahydrodipicolinate synthase: dapA (MJO57_11480).
3-Hydroxypimeloyl-CoA <=> 3-Oxopimeloyl-CoA. 3-Hydroxypimeloyl-CoA + NAD+ <=> 3-Oxopimeloyl-CoA + NADH + H+ (R05305, EC 1.1.1.35). Catalysed by 3-hydroxyacyl-CoA dehydrogenase / enoyl-CoA hydratase / 3-hydroxybutyryl-CoA epimerase / enoyl-CoA isomerase: fadB.
3-Oxopimeloyl-CoA <=> Glutaryl-CoA. 3-Oxopimeloyl-CoA + CoA <=> Glutaryl-CoA + Acetyl-CoA (R05586, EC 2.3.1.16). Catalysed by acetyl-CoA acyltransferase: MJO57_21355, fadA.
Xanthine <=> Urate. Xanthine + NAD+ + H2O <=> Urate + NADH + H+ (R02103, EC 1.17.1.4). Catalysed by xanthine dehydrogenase molybdenum-binding subunit: xdhA (MJO57_05705); xanthine dehydrogenase FAD-binding subunit: xdhB (MJO57_05700); xanthine dehydrogenase small subunit: xdhA (MJO57_27780); xanthine dehydrogenase large subunit: xdhB (MJO57_27785).
5-Hydroxyisourate <=> 5-Hydroxy-2-oxo-4-ureido-2,5-dihydro-1H-imidazole-5-carboxylate. 5-Hydroxyisourate + H2O <=> 5-Hydroxy-2-oxo-4-ureido-2,5-dihydro-1H-imidazole-5-carboxylate (R06601, EC 3.5.2.17). Catalysed by 5-hydroxyisourate hydrolase: uraH (MJO57_31565).
5-Hydroxy-2-oxo-4-ureido-2,5-dihydro-1H-imidazole-5-carboxylate <=> (S)-Allantoin. 5-Hydroxy-2-oxo-4-ureido-2,5-dihydro-1H-imidazole-5-carboxylate <=> (S)-Allantoin + CO2 (R06604, EC 4.1.1.97). Catalysed by 2-oxo-4-hydroxy-4-carboxy-5-ureidoimidazoline decarboxylase: uraD (MJO57_31560).
(S)-Allantoin <=> Allantoate. (S)-Allantoin + H2O <=> Allantoate (R02425, EC 3.5.2.5). Catalysed by allantoinase: puuE (MJO57_31550).
Allantoate <=> (S)-Ureidoglycolate + Urea. Allantoate + H2O <=> (S)-Ureidoglycolate + Urea (R02422, EC 3.5.3.4). Catalysed by allantoicase: alc (MJO57_31555).
Ammonia <=> L-Glutamine. ATP + L-Glutamate + Ammonia <=> ADP + Orthophosphate + L-Glutamine (R00253, EC 6.3.1.2). Catalysed by glutamine synthetase: glnA (MJO57_02170), MJO57_09835, MJO57_23580.
Dimethyl sulfide <=> Dimethyl sulfoxide. Dimethyl sulfide + Menaquinone + H2O <=> Dimethyl sulfoxide + Menaquinol (R09501, EC 1.8.5.3). Catalysed by anaerobic dimethyl sulfoxide reductase subunit A: MJO57_31350, MJO57_31375; anaerobic dimethyl sulfoxide reductase subunit B: dmsB (MJO57_31345), dmsB (MJO57_31370); anaerobic dimethyl sulfoxide reductase subunit C: MJO57_31340.
3'-Phosphoadenylyl sulfate <=> Adenylyl sulfate. 3'-Phosphoadenylyl sulfate + H2O <=> Adenylyl sulfate + Orthophosphate (R00508, EC 3.1.3.7). Catalysed by 3'(2'), 5'-bisphosphate nucleotidase: cysQ (MJO57_27515).
O-Succinyl-L-homoserine + Hydrogen sulfide <=> L-Homocysteine + Succinate (R01288, EC 2.5.1.-). Catalysed by O-succinylhomoserine sulfhydrylase: MJO57_15420.
Thiosulfate <=> Sulfite. Thiosulfate + Cyanide ion <=> Sulfite + Thiocyanate (R01931, EC 2.8.1.1). Catalysed by thiosulfate/3-mercaptopyruvate sulfurtransferase: MJO57_00255, MJO57_21465; thiosulfate sulfurtransferase: MJO57_26505.
D-Glucose 1-phosphate <=> UDP-glucose. UTP + D-Glucose 1-phosphate <=> Diphosphate + UDP-glucose (R00289, EC 2.7.7.9). Catalysed by UTP--glucose-1-phosphate uridylyltransferase: galU (MJO57_06545), galU (MJO57_24305), galU (MJO57_27200), galU (MJO57_30665).
UDP-glucose <=> UDP-glucuronate. UDP-glucose + H2O + 2 NAD+ <=> UDP-glucuronate + 2 NADH + 2 H+ (R00286, EC 1.1.1.22). Catalysed by UDPglucose 6-dehydrogenase: MJO57_04550, MJO57_24355, MJO57_30680.
O-Phospho-L-serine <=> L-Serine. O-Phospho-L-serine + H2O <=> L-Serine + Orthophosphate (R00582, EC 3.1.3.3). Catalysed by phosphoserine phosphatase: serB (MJO57_28915).
Ethanol <=> Acetaldehyde. Ethanol + NADP+ <=> Acetaldehyde + NADPH + H+ (R00746, EC 1.1.1.2). Catalysed by alcohol/geraniol dehydrogenase (NADP+): MJO57_22055.
Ethanol <=> Acetaldehyde. Ethanol + NAD+ <=> Acetaldehyde + NADH + H+ (R00754, EC 1.1.1.1). Catalysed by S-(hydroxymethyl)glutathione dehydrogenase / alcohol dehydrogenase: MJO57_14055; acetaldehyde dehydrogenase / alcohol dehydrogenase: adhE.
D-Fructose 1-phosphate <=> Glycerone phosphate. D-Fructose 1-phosphate <=> Glycerone phosphate + D-Glyceraldehyde (R02568, EC 4.1.2.13). Catalysed by fructose-bisphosphate aldolase, class II: fbaA.
alpha-D-Glucose <=> beta-D-Glucose (R01602, EC 5.1.3.3). Catalysed by aldose 1-epimerase: MJO57_06790.
beta-D-Glucose <=> beta-D-Glucose 6-phosphate. ATP + beta-D-Glucose <=> ADP + beta-D-Glucose 6-phosphate (R01600, EC 2.7.1.2). Catalysed by glucokinase: glk (MJO57_20775).
alpha-D-Glucose <=> alpha-D-Glucose 6-phosphate. ATP + alpha-D-Glucose <=> ADP + alpha-D-Glucose 6-phosphate (R01786, EC 2.7.1.2). Catalysed by glucokinase: glk.
D-Glucose 1-phosphate <=> alpha-D-Glucose 6-phosphate (R00959, EC 5.4.2.2). Catalysed by phosphoglucomutase: pgm (MJO57_10170).
Butanal <=> Butanoyl-CoA. Butanal + CoA + NAD+ <=> Butanoyl-CoA + NADH + H+ (R01172, EC 1.2.1.10). Catalysed by acetaldehyde dehydrogenase / alcohol dehydrogenase: adhE.
Butanoyl-CoA <=> Crotonoyl-CoA. Butanoyl-CoA + NAD+ <=> Crotonoyl-CoA + NADH + H+ (R01171, EC 1.3.1.44). Catalysed by enoyl-[acyl-carrier protein] reductase / trans-2-enoyl-CoA reductase (NAD+): MJO57_17490.
Benzoyl phosphate <=> Benzoate. Benzoyl phosphate + H2O <=> Benzoate + Orthophosphate (R01421, EC 3.6.1.7). Catalysed by acylphosphatase: MJO57_20490.
Pyridoxamine <=> Pyridoxal. Pyridoxamine + H2O + Oxygen <=> Pyridoxal + Ammonia + Hydrogen peroxide (R01710, EC 1.4.3.5). Catalysed by pyridoxamine 5'-phosphate oxidase: pdxH (MJO57_12890).
Pyridoxine <=> Pyridoxal. Pyridoxine + Oxygen <=> Pyridoxal + Hydrogen peroxide (R01711, EC 1.4.3.5). Catalysed by pyridoxamine 5'-phosphate oxidase: pdxH.
L-Homoserine <=> O-Phospho-L-homoserine. ATP + L-Homoserine <=> ADP + O-Phospho-L-homoserine (R01771, EC 2.7.1.39). Catalysed by homoserine kinase type II: MJO57_32300.
O-Phospho-L-homoserine <=> L-Threonine. O-Phospho-L-homoserine + H2O <=> L-Threonine + Orthophosphate (R01466, EC 4.2.3.1). Catalysed by threonine synthase: thrC (MJO57_13345), MJO57_19475.
L-Homoserine <=> L-Aspartate 4-semialdehyde. L-Homoserine + NAD+ <=> L-Aspartate 4-semialdehyde + NADH + H+ (R01773, EC 1.1.1.3). Catalysed by homoserine dehydrogenase: MJO57_13350.
L-Homoserine <=> L-Aspartate 4-semialdehyde. L-Homoserine + NADP+ <=> L-Aspartate 4-semialdehyde + NADPH + H+ (R01775, EC 1.1.1.3). Catalysed by homoserine dehydrogenase: MJO57_13350.
Androstenedione <=> Androsta-1,4-diene-3,17-dione. Androstenedione + Acceptor <=> Androsta-1,4-diene-3,17-dione + Reduced acceptor (R09884, EC 1.3.99.4). Catalysed by 3-oxosteroid 1-dehydrogenase: MJO57_10980.
Androsta-1,4-diene-3,17-dione <=> 9alpha-Hydroxyandrosta-1,4-diene-3,17-dione. Androsta-1,4-diene-3,17-dione + 2 Reduced ferredoxin + 2 H+ + Oxygen <=> 9alpha-Hydroxyandrosta-1,4-diene-3,17-dione + 2 Oxidized ferredoxin + H2O (R09860, EC 1.14.15.30). Catalysed by 3-ketosteroid 9alpha-monooxygenase subunit A: MJO57_10955; 3-ketosteroid 9alpha-monooxygenase subunit B: MJO57_21295.
3-Hydroxy-9,10-secoandrosta-1,3,5(10)-triene-9,17-dione <=> 3,4-Dihydroxy-9,10-secoandrosta-1,3,5(10)-triene-9,17-dione. 3-Hydroxy-9,10-secoandrosta-1,3,5(10)-triene-9,17-dione + Reduced FMN + Oxygen <=> 3,4-Dihydroxy-9,10-secoandrosta-1,3,5(10)-triene-9,17-dione + FMN + H2O (R09819, EC 1.14.14.12). Catalysed by 3-hydroxy-9,10-secoandrosta-1,3,5(10)-triene-9,17-dione monooxygenase: MJO57_23305.
3,4-Dihydroxy-9,10-secoandrosta-1,3,5(10)-triene-9,17-dione <=> 3-Hydroxy-5,9,17-trioxo-4,5:9,10-disecoandrosta-1(10),2-dien-4-oate. 3,4-Dihydroxy-9,10-secoandrosta-1,3,5(10)-triene-9,17-dione + Oxygen <=> 3-Hydroxy-5,9,17-trioxo-4,5:9,10-disecoandrosta-1(10),2-dien-4-oate (R04597, EC 1.13.11.25). Catalysed by 3,4-dihydroxy-9,10-secoandrosta-1,3,5(10)-triene-9,17-dione 4,5-dioxygenase: MJO57_22800.
3-[(3aS,4S,7aS)-7a-Methyl-1,5-dioxo-octahydro-1H-inden-4-yl]propanoate <=> 3-[(3aS,4S,7aS)-7a-Methyl-1,5-dioxo-octahydro-1H-inden-4-yl]propanoyl-CoA. ATP + 3-[(3aS,4S,7aS)-7a-Methyl-1,5-dioxo-octahydro-1H-inden-4-yl]propanoate + CoA <=> AMP + Diphosphate + 3-[(3aS,4S,7aS)-7a-Methyl-1,5-dioxo-octahydro-1H-inden-4-yl]propanoyl-CoA (R10769, EC 6.2.1.41). Catalysed by HIP---CoA ligase: MJO57_21325.
3-[(3aS,4S,7aS)-7a-Methyl-1,5-dioxo-octahydro-1H-inden-4-yl]propanoyl-CoA <=> 3-[(3aS,4S,5R,7aS)-5-Hydroxy-7a-methyl-1-oxooctahydro-1H-inden-4-yl]propanoyl-CoA (R13475, EC 1.1.-.-). Catalysed by hydroxylacyl dehydrogenase: MJO57_21345.
(S)-Lactate <=> Pyruvate. (S)-Lactate + NAD+ <=> Pyruvate + NADH + H+ (R00703, EC 1.1.1.27). Catalysed by L-lactate dehydrogenase: MJO57_10045.
N-Succinyl-LL-2,6-diaminoheptanedioate <=> LL-2,6-Diaminoheptanedioate. N-Succinyl-LL-2,6-diaminoheptanedioate + H2O <=> Succinate + LL-2,6-Diaminoheptanedioate (R02734, EC 3.5.1.18). Catalysed by succinyl-diaminopimelate desuccinylase: dapE (MJO57_08225).
LL-2,6-Diaminoheptanedioate <=> meso-2,6-Diaminoheptanedioate (R02735, EC 5.1.1.7). Catalysed by diaminopimelate epimerase: dapF (MJO57_02815).
meso-2,6-Diaminoheptanedioate <=> L-Lysine. meso-2,6-Diaminoheptanedioate <=> L-Lysine + CO2 (R00451, EC 4.1.1.20). Catalysed by diaminopimelate decarboxylase: lysA (MJO57_02810), MJO57_31730.
Geraniol <=> Geranial. Geraniol + NADP+ <=> Geranial + NADPH + H+ (R03581, EC 1.1.1.183). Catalysed by alcohol/geraniol dehydrogenase (NADP+): MJO57_22055.
3-Hydroxy-3-(4-methylpent-3-en-1-yl)glutaryl-CoA <=> 7-Methyl-3-oxo-6-octenoyl-CoA. 3-Hydroxy-3-(4-methylpent-3-en-1-yl)glutaryl-CoA <=> 7-Methyl-3-oxo-6-octenoyl-CoA + Acetate (R08090, EC 4.1.3.4). Catalysed by hydroxymethylglutaryl-CoA lyase: MJO57_21110.
7-Methyl-3-oxo-6-octenoyl-CoA <=> 5-Methylhex-4-enoyl-CoA + Acetyl-CoA. 7-Methyl-3-oxo-6-octenoyl-CoA + CoA <=> 5-Methylhex-4-enoyl-CoA + Acetyl-CoA (R08091, EC 2.3.1.16). Catalysed by acetyl-CoA acyltransferase: MJO57_21355, fadA.
(2E)-5-Methylhexa-2,4-dienoyl-CoA <=> 3-Hydroxy-5-methylhex-4-enoyl-CoA. (2E)-5-Methylhexa-2,4-dienoyl-CoA + H2O <=> 3-Hydroxy-5-methylhex-4-enoyl-CoA (R08093, EC 4.2.1.17). Catalysed by 3-hydroxyacyl-CoA dehydrogenase / enoyl-CoA hydratase / 3-hydroxybutyryl-CoA epimerase / enoyl-CoA isomerase: fadB.
3-Hydroxy-5-methylhex-4-enoyl-CoA <=> 5-Methyl-3-oxo-4-hexenoyl-CoA. 3-Hydroxy-5-methylhex-4-enoyl-CoA + NAD+ <=> 5-Methyl-3-oxo-4-hexenoyl-CoA + NADH + H+ (R08094, EC 1.1.1.35). Catalysed by 3-hydroxyacyl-CoA dehydrogenase / enoyl-CoA hydratase / 3-hydroxybutyryl-CoA epimerase / enoyl-CoA isomerase: fadB.
5-Methyl-3-oxo-4-hexenoyl-CoA <=> 3-Methylcrotonyl-CoA. 5-Methyl-3-oxo-4-hexenoyl-CoA + CoA <=> 3-Methylcrotonyl-CoA + Acetyl-CoA (R08095, EC 2.3.1.16). Catalysed by acetyl-CoA acyltransferase: MJO57_21355, fadA.
O-Phospho-L-serine <=> 3-Phosphonooxypyruvate. O-Phospho-L-serine + 2-Oxoglutarate <=> 3-Phosphonooxypyruvate + L-Glutamate (R04173, EC 2.6.1.52). Catalysed by phosphoserine aminotransferase: serC (MJO57_13615).
2,3,4,5-Tetrahydrodipicolinate <=> (2S,4S)-4-Hydroxy-2,3,4,5-tetrahydrodipicolinate. 2,3,4,5-Tetrahydrodipicolinate + NAD+ + H2O <=> (2S,4S)-4-Hydroxy-2,3,4,5-tetrahydrodipicolinate + NADH + H+ (R04198, EC 1.17.1.8). Catalysed by 4-hydroxy-tetrahydrodipicolinate reductase: dapB (MJO57_03350).
2,3,4,5-Tetrahydrodipicolinate <=> (2S,4S)-4-Hydroxy-2,3,4,5-tetrahydrodipicolinate. 2,3,4,5-Tetrahydrodipicolinate + NADP+ + H2O <=> (2S,4S)-4-Hydroxy-2,3,4,5-tetrahydrodipicolinate + NADPH + H+ (R04199, EC 1.17.1.8). Catalysed by 4-hydroxy-tetrahydrodipicolinate reductase: dapB.
2,3,4,5-Tetrahydrodipicolinate <=> N-Succinyl-2-L-amino-6-oxoheptanedioate. Succinyl-CoA + 2,3,4,5-Tetrahydrodipicolinate + H2O <=> CoA + N-Succinyl-2-L-amino-6-oxoheptanedioate (R04365, EC 2.3.1.117). Catalysed by 2,3,4,5-tetrahydropyridine-2,6-dicarboxylate N-succinyltransferase: dapD (MJO57_23540).
trans-3-Chloro-2-propene-1-ol <=> trans-3-Chloroallyl aldehyde. trans-3-Chloro-2-propene-1-ol + NAD+ <=> trans-3-Chloroallyl aldehyde + NADH + H+ (R05233, EC 1.1.1.1). Catalysed by S-(hydroxymethyl)glutathione dehydrogenase / alcohol dehydrogenase: MJO57_14055; acetaldehyde dehydrogenase / alcohol dehydrogenase: adhE.
cis-3-Chloro-2-propene-1-ol <=> cis-3-Chloroallyl aldehyde. cis-3-Chloro-2-propene-1-ol + NAD+ <=> cis-3-Chloroallyl aldehyde + NADH + H+ (R05234, EC 1.1.1.1). Catalysed by S-(hydroxymethyl)glutathione dehydrogenase / alcohol dehydrogenase: MJO57_14055; acetaldehyde dehydrogenase / alcohol dehydrogenase: adhE.
Benzoylacetyl-CoA <=> Benzoyl-CoA. Benzoylacetyl-CoA + CoA <=> Benzoyl-CoA + Acetyl-CoA (R05506, EC 2.3.1.16). Catalysed by acetyl-CoA acyltransferase: MJO57_21355, fadA.
1-Hydroxymethylnaphthalene <=> 1-Naphthaldehyde. 1-Hydroxymethylnaphthalene + NAD+ <=> 1-Naphthaldehyde + NADH + H+ (R06917, EC 1.1.1.1). Catalysed by S-(hydroxymethyl)glutathione dehydrogenase / alcohol dehydrogenase: MJO57_14055; acetaldehyde dehydrogenase / alcohol dehydrogenase: adhE.
(2-Naphthyl)methanol <=> 2-Naphthaldehyde. (2-Naphthyl)methanol + NAD+ <=> 2-Naphthaldehyde + NADH + H+ (R06927, EC 1.1.1.1). Catalysed by S-(hydroxymethyl)glutathione dehydrogenase / alcohol dehydrogenase: MJO57_14055; acetaldehyde dehydrogenase / alcohol dehydrogenase: adhE.
3-Hydroxy-5-oxohexanoate <=> 3-Hydroxy-5-oxohexanoyl-CoA. 3-Hydroxy-5-oxohexanoate + Acetyl-CoA <=> 3-Hydroxy-5-oxohexanoyl-CoA + Acetate (R07832, EC 2.8.3.8). Catalysed by acetate CoA/acetoacetate CoA-transferase alpha subunit: MJO57_30015.
Nerol <=> cis-Citral. Nerol + NADP+ <=> cis-Citral + NADPH + H+ (R08083, EC 1.1.1.183). Catalysed by alcohol/geraniol dehydrogenase (NADP+): MJO57_22055.
Cholesterol <=> Cholest-4-en-3-one. Cholesterol + NAD+ <=> Cholest-4-en-3-one + NADH + H+ (R09920, EC 1.1.1.145, 5.3.3.1). Catalysed by 3beta-hydroxy-Delta5-steroid dehydrogenase / steroid Delta-isomerase: MJO57_19210.
5alpha-Androstane-3,17-dione <=> Androstenedione. 5alpha-Androstane-3,17-dione + Acceptor <=> Androstenedione + Reduced acceptor (R01834, EC 1.3.99.5). Catalysed by 3-oxo-5alpha-steroid 4-dehydrogenase: MJO57_21290.
3,24-Dioxocholest-4-en-26-oyl-CoA <=> 3-Oxochol-4-en-24-oyl-CoA. 3,24-Dioxocholest-4-en-26-oyl-CoA + CoA <=> 3-Oxochol-4-en-24-oyl-CoA + Propanoyl-CoA (R13467, EC 2.3.1.16). Catalysed by acetyl-CoA acyltransferase: MJO57_21355, fadA.
3,22-Dioxochol-4-en-24-oyl-CoA <=> 3-Oxopregnene-20-carboxyl-CoA. 3,22-Dioxochol-4-en-24-oyl-CoA + CoA <=> 3-Oxopregnene-20-carboxyl-CoA + Acetyl-CoA (R13471, EC 2.3.1.16). Catalysed by acetyl-CoA acyltransferase: MJO57_21355, fadA.
(2E)-3-[(3aS,4S,5R,7aS)-5-Hydroxy-7a-methyl-1-oxooctahydro-1H-inden-4-yl]prop-2-enoyl-CoA <=> 3-[(3aS,4S,5R,7aS)-5-Hydroxy-7a-methyl-1-oxooctahydro-1H-inden-4-yl]-3-hydroxypropanoyl-CoA. (2E)-3-[(3aS,4S,5R,7aS)-5-Hydroxy-7a-methyl-1-oxooctahydro-1H-inden-4-yl]prop-2-enoyl-CoA + H2O <=> 3-[(3aS,4S,5R,7aS)-5-Hydroxy-7a-methyl-1-oxooctahydro-1H-inden-4-yl]-3-hydroxypropanoyl-CoA (R13477, EC 4.2.1.-). Catalysed by enoyl-CoA hydratase: MJO57_21350.
3-[(3aS,4S,5R,7aS)-5-Hydroxy-7a-methyl-1-oxooctahydro-1H-inden-4-yl]-3-oxopropanoyl-CoA <=> (3aS,4S,5R,7aS)-5-Hydroxy-7a-methyl-1-oxooctahydro-1H-indene-4-carboxyl-CoA + Acetyl-CoA. 3-[(3aS,4S,5R,7aS)-5-Hydroxy-7a-methyl-1-oxooctahydro-1H-inden-4-yl]-3-oxopropanoyl-CoA + CoA <=> (3aS,4S,5R,7aS)-5-Hydroxy-7a-methyl-1-oxooctahydro-1H-indene-4-carboxyl-CoA + Acetyl-CoA (R13479, EC 2.3.1.16). Catalysed by acetyl-CoA acyltransferase: MJO57_21355, fadA.
(3aS,4S,5R,7aS)-5-Hydroxy-7a-methyl-1-oxooctahydro-1H-indene-4-carboxyl-CoA <=> (7aS)-7a-Methyl-1,5-dioxo-2,3,5,6,7,7a-hexahydro-1H-indene-4-carboxyl-CoA (R13480). Catalysed by hydroxylacyl dehydrogenase: MJO57_21345.
(3R)-2-(2-carboxyethyl)-3-methyl-6-oxocyclohex-1-ene-1-carboxyl-CoA <=> 9-Carboxy-6-methyl-3,7-dioxononanoyl-CoA. (3R)-2-(2-carboxyethyl)-3-methyl-6-oxocyclohex-1-ene-1-carboxyl-CoA + H2O <=> 9-Carboxy-6-methyl-3,7-dioxononanoyl-CoA (R13482, EC 4.1.-.-). Catalysed by COCHEA-CoA hydrolase alpha subunit: MJO57_22795; COCHEA-CoA hydrolase beta subunit: MJO57_22790.
9-Carboxy-6-methyl-3,7-dioxononanoyl-CoA <=> 7-Carboxy-4-methyl-5-oxoheptanoyl-CoA. 9-Carboxy-6-methyl-3,7-dioxononanoyl-CoA + CoA <=> 7-Carboxy-4-methyl-5-oxoheptanoyl-CoA + Acetyl-CoA (R13483, EC 2.3.1.16). Catalysed by acetyl-CoA acyltransferase: MJO57_21355, fadA.

Other genes on the map:
fdx (MJO57_13125): ISC system 2Fe-2S type ferredoxin [K04755]
MJO57_21335: acyl-CoA/acyl-ACP dehydrogenase [K28221; EC 1.3.99.-]
MJO57_22755: SDR family oxidoreductase [K28225; EC 1.1.-.-]
MJO57_22785: enoyl-CoA hydratase-related protein [K28232; EC 4.2.1.-]

Name of this pathway: Microbial metabolism in diverse environments - Endozoicomonas sp. SCSIO W0465
KEGG pathway enw01120

Modules complete in this genome:
Pentose phosphate pathway, non-oxidative phase, fructose-6P => ribose-5P (M00007)
Phosphate acetyltransferase-acetate kinase pathway, acetyl-CoA => acetate (M00579)
CAM (Crassulacean acid metabolism), dark (M00168)
Methylcitrate cycle (M00982)
